Arginine and proline metabolism in Listeria monocytogenes Finland 1998
Subsystem of Path2Models BMID000000142673, a genome-scale metabolic model of Listeria monocytogenes Finland 1998. It holds 32 reactions and 26 genes.
The model assigns no subsystems; reactions are grouped by the KEGG pathway of their KEGG reaction, so a group may be only a fragment of its pathway. Arrows are two-way because the pipeline did not curate directions.

1. L-Glutamate:ammonia ligase (ADP-forming), EC 6.3.1.2
   H(+) + L-glutamine zwitterion + ADP + phosphate ⇌ NH4(+) + ATP + L-glutamate  (intracellular)
   Genes: LMLG_2675
   KEGG R00253

2. L-Glutamate:NADP+ oxidoreductase (deaminating), EC 1.4.1.13, 1.4.1.2, 1.4.1.3, 1.4.1.4
   H2O + NADP(+) + L-glutamate ⇌ H(+) + NH4(+) + 2-oxoglutarate + NADPH  (intracellular)
   Genes: LMLG_0524 or LMLG_1504 or LMLG_1505 or LMLG_2995
   KEGG R00248

3. L-erythro-4-hydroxyglutamate:2-oxoglutarate aminotransferase, EC 2.6.1.1, 2.6.1.23
   2-oxoglutarate + 4-hydroxy-L-glutamate(1-) ⇌ L-glutamate + D-4-hydroxy-2-oxoglutarate  (intracellular)
   Genes: LMLG_2995 or LMLG_1140
   KEGG R05052

4. D-Aspartate:2-oxoglutarate aminotransferase, EC 2.6.1.21
   4-hydroxy-L-glutamate(1-) + oxaloacetate ⇌ D-4-hydroxy-2-oxoglutarate + D-aspartate(1-)  (intracellular)
   Genes: LMLG_1140 or LMLG_2995
   KEGG R05053

5. D-4-Hydroxy-2-oxoglutarate glyoxylate-lyase, EC 4.1.1.3, 4.1.2.14, 4.1.3.16
   pyruvate + glyoxylate ⇌ D-4-hydroxy-2-oxoglutarate  (intracellular)
   Genes: LMLG_0462
   KEGG R00471

6. acetyl-CoA:L-glutamate N-acetyltransferase, EC 2.1.4.1, 2.3.1.1
   H(+) + CoA + N-acetyl-L-glutamate(2-) ⇌ acetyl-CoA(4-) + L-glutamate  (intracellular)
   Genes: LMLG_1110
   KEGG R00259

7. acetyl-CoA:putrescine N-acetyltransferase, EC 2.3.1.57
   H(+) + N-acetylputrescinium + CoA ⇌ putrescine + acetyl-CoA(4-)  (intracellular)
   Genes: LMLG_0165 or LMLG_2170
   KEGG R01154

8. N-Acetylputrescine acetylhydrolase, EC 3.5.1.62
   putrescine + acetate ⇌ N-acetylputrescinium + H2O  (intracellular)
   Genes: LMLG_0165 or LMLG_2170
   KEGG R01156

9. N2-Acetyl-L-ornithine:L-glutamate N-acetyltransferase, EC 2.3.1.35
   L-ornithinium(1+) + N-acetyl-L-glutamate(2-) ⇌ N(2)-acetyl-L-ornithine zwitterion + L-glutamate  (intracellular)
   Genes: LMLG_1110
   KEGG R02282

10. N2-Acetyl-L-ornithine amidohydrolase, EC 3.5.1.14, 3.5.1.16
   H2O + N(2)-acetyl-L-ornithine zwitterion ⇌ L-ornithinium(1+) + acetate  (intracellular)
   Genes: LMLG_1110
   KEGG R00669

11. Carbamoyl-phosphate:L-ornithine carbamoyltransferase, EC 2.1.3.3
   H(+) + L-citrulline zwitterion + phosphate ⇌ L-ornithinium(1+) + carbamoyl phosphate(2-)  (intracellular)
   Genes: LMLG_1107
   KEGG R01398

12. ATP:carbamate phosphotransferase, EC 2.7.2.2
   2 H(+) + carbamoyl phosphate(2-) + ADP ⇌ CO(2) + NH4(+) + ATP  (intracellular)
   Genes: LMLG_0128
   KEGG R00150

13. Carbon-dioxide:ammonia ligase (ADP-forming,carbamate-phosphorylating), EC 6.3.4.16
   3 H(+) + carbamoyl phosphate(2-) + 2 ADP + phosphate ⇌ CO(2) + NH4(+) + H2O + 2 ATP  (intracellular)
   Genes: LMLG_0128
   KEGG R00149

14. 4-Guanidinobutanamide amidohydrolase, EC 3.5.1.4
   H2O + 4-guanidiniumylbutanamide(1+) ⇌ 4-guanidinobutanoic acid zwitterion + NH4(+)  (intracellular)
   Genes: LMLG_1221 or LMLG_2468
   KEGG R03180

15. Agmatine iminohydrolase, EC 3.5.3.12
   H2O + agmatinium(2+) ⇌ N-carbamoylputrescinium(1+) + NH4(+)  (intracellular)
   Genes: LMLG_0127 or LMLG_0129
   KEGG R01416

16. L-Arginine iminohydrolase, EC 3.5.3.15, 3.5.3.6
   H2O + L-argininium(1+) ⇌ NH4(+) + L-citrulline zwitterion  (intracellular)
   Genes: LMLG_0124
   KEGG R00552

17. L-Citrulline:L-aspartate ligase (AMP-forming), EC 6.3.4.5
   H(+) + diphosphate(3-) + AMP + (N(omega)-L-arginino)succinate(1-) ⇌ L-citrulline zwitterion + ATP + L-aspartate(1-)  (intracellular)
   Genes: LMLG_0337
   KEGG R01954

18. L-Arginine,NADPH:oxygen oxidoreductase (nitric-oxide-forming), EC 1.14.13.165, 1.14.13.39
   4 H2O + 2 L-citrulline zwitterion + 2 nitric oxide + 3 NADP(+) ⇌ H(+) + 4 dioxygen + 3 NADPH + 2 L-argininium(1+)  (intracellular)
   Genes: LMLG_0124
   KEGG R00557

19. 2-(Nomega-L-arginino)succinate arginine-lyase (fumarate-forming), EC 4.3.2.1
   L-argininium(1+) + fumarate(2-) ⇌ (N(omega)-L-arginino)succinate(1-)  (intracellular)
   Genes: LMLG_0336
   KEGG R01086

20. L-glutamate:NAD+ oxidoreductase (deaminating), EC 1.4.1.2, 1.4.1.3, 1.4.1.4
   H2O + NAD(+) + L-glutamate ⇌ H(+) + NADH(2-) + NH4(+) + 2-oxoglutarate  (intracellular)
   Genes: LMLG_0524 or LMLG_1504 or LMLG_1505 or LMLG_2995
   KEGG R00243

21. L-Proline:NAD+ 5-oxidoreductase, EC 1.5.1.2, 1.5.99.8
   H(+) + H(+) + NADH(2-) + (S)-1-pyrroline-5-carboxylate ⇌ L-proline + NAD(+)  (intracellular)
   Genes: LMLG_1739 or LMLG_2030
   KEGG R01248

22. trans-4-Hydroxy-L-proline:NAD+ 5-oxidoreductase, EC 1.5.1.12, 1.5.1.2
   H(+) + H(+) + NADH(2-) + 1-pyrroline-3-hydroxy-5-carboxylate ⇌ NAD(+) + trans-4-hydroxy-L-proline zwitterion  (intracellular)
   Genes: LMLG_1739 or LMLG_2030
   KEGG R03291

23. trans-4-Hydroxy-L-proline:NADP+ 5-oxidoreductase, EC 1.5.1.12, 1.5.1.2
   H(+) + H(+) + NADPH + 1-pyrroline-3-hydroxy-5-carboxylate ⇌ NADP(+) + trans-4-hydroxy-L-proline zwitterion  (intracellular)
   Genes: LMLG_1739 or LMLG_2030
   KEGG R03293

24. trans-4-Hydroxy-L-proline:(acceptor) oxidoreductase, EC 1.5.-.-, 1.5.1.12, 1.5.99.8
   H(+) + FADH2 + 1-pyrroline-3-hydroxy-5-carboxylate ⇌ trans-4-hydroxy-L-proline zwitterion + FAD  (intracellular)
   Genes: LMLG_1739 or LMLG_2030
   KEGG R03295

25. N-acetyl-L-glutamate-5-semialdehyde:NADP+ 5-oxidoreductase (phosphrylating), EC 1.2.1.38
   H(+) + N-acetyl-L-gamma-glutamyl phosphate(3-) + NADPH ⇌ 2-acetamido-5-oxopentanoate + NADP(+) + phosphate  (intracellular)
   Genes: LMLG_1111
   KEGG R03443

26. L-Proline:NADP+ 5-oxidoreductase, EC 1.5.1.2
   2 H(+) + (S)-1-pyrroline-5-carboxylate + NADPH ⇌ L-proline + NADP(+)  (intracellular)
   Genes: LMLG_1739 or LMLG_2030
   KEGG R01251

27. L-glutamate-5-semialdehyde:NADP+ 5-oxidoreductase (phosphorylating), EC 1.2.1.41
   H(+) + L-gamma-glutamyl phosphate(2-) + NADPH ⇌ L-glutamic 5-semialdehyde zwitterion + NADP(+) + phosphate  (intracellular)
   Genes: LMLG_0993
   KEGG R03313

28. L-proline:(acceptor) oxidoreductase, EC 1.5.99.8
   H(+) + AH2 + (S)-1-pyrroline-5-carboxylate ⇌ L-proline + an oxidized electron acceptor  (intracellular)
   Genes: LMLG_1739 or LMLG_2030
   KEGG R01253

29. L-Glutamine amidohydrolase, EC 1.4.1.13, 1.4.7.1, 3.5.1.2, 3.5.1.38, 4.3.3.6, 6.3.5.4, 6.3.5.5
   H2O + L-glutamine zwitterion ⇌ NH4(+) + L-glutamate  (intracellular)
   Genes: LMLG_2675
   KEGG R00256

30. ATP:L-glutamate 5-phosphotransferase, EC 2.7.2.11
   ATP + L-glutamate ⇌ L-gamma-glutamyl phosphate(2-) + ADP  (intracellular)
   Genes: LMLG_0992
   KEGG R00239

31. ATP:N-acetyl-L-glutamate 5-phosphotransferase, EC 2.7.2.8
   ATP + N-acetyl-L-glutamate(2-) ⇌ N-acetyl-L-gamma-glutamyl phosphate(3-) + ADP  (intracellular)
   Genes: LMLG_1109
   KEGG R02649

32. Creatinine amidohydrolase, EC 3.5.2.10
   creatinine + H2O ⇌ creatine zwitterion  (intracellular)
   Genes: LMLG_1267
   KEGG R01884